erythro-tetrahydrobiopterin biosynthesis I in an organism or community that the file does not name
Subsystem of BT (cumbof/muODE), a genome-scale metabolic model of an organism or community that the file does not name. It holds 5 reactions and 1 gene.

1. GTP 7,8-8,9-dihydrolase, EC 3.5.4.16
   H2O + GTP → 2 H+ + Formate + 7,8-Dihydroneopterin 3'-triphosphate  (cytosol)
   Genes: CP092641_1_1826
   KEGG R00424; MetaNetX MNXR100453

2. formamidopyrimidine nucleoside triphosphate amidohydrolase, EC 3.5.4.16
   H2O + Formamidopyrimidine nucleoside triphosphate ⇌ H+ + Formate + 2,5-Diaminopyrimidine nucleoside triphosphate  (cytosol)
   Genes: CP092641_1_1826
   MetaNetX MNXR105382

3. 2,5-Diaminopyrimidine nucleoside triphosphate mutase, EC 3.5.4.16
   2,5-Diaminopyrimidine nucleoside triphosphate ⇌ 2,5-Diamino-6-(5'-triphosphoryl-3',4'-trihydroxy-2'-oxopentyl)- amino-4-oxopyrimidine  (cytosol)
   Genes: CP092641_1_1826
   KEGG R05048; MetaNetX MNXR105383

4. 2-Amino-4-hydroxy-6-(erythro-1,2,3-trihydroxypropyl) dihydropteridine triphosphate hydrolase, EC 3.5.4.16
   2,5-Diamino-6-(5'-triphosphoryl-3',4'-trihydroxy-2'-oxopentyl)- amino-4-oxopyrimidine → H2O + 7,8-Dihydroneopterin 3'-triphosphate  (cytosol)
   Genes: CP092641_1_1826
   KEGG R04639; MetaNetX MNXR105370

5. GTP 8,9-hydrolase, EC 3.5.4.16
   H2O + GTP → H+ + Formamidopyrimidine nucleoside triphosphate  (cytosol)
   Genes: CP092641_1_1826
   MetaNetX MNXR105308